One subsystem of AGORA2 Streptococcus pneumoniae TIGR4, a genome-scale metabolic model of Streptococcus pneumoniae TIGR4, version 2.01: 5 reactions and 3 genes.

- L-cysteinylglycine + H2O -> L-cysteine + Glycine in the cytosol. Alanyl Aminopeptidase (Cys-Gly) (EC 3.4.11.1, 3.4.11.2, 3.4.11.23, 3.4.13.-, 3.4.13.18), encoded by SP_RS05360 or SP_RS00925.
- ATP + L-cysteine + L-glutamate -> ADP + gamma-L-Glutamyl-L-cysteine + H+ + phosphate in the cytosol. Gamma-Glutamylcysteine Synthetase (EC 6.3.2.2), no gene assigned.
- ATP + gamma-L-Glutamyl-L-cysteine + Glycine -> ADP + Reduced glutathione + H+ + phosphate in the cytosol. Glutathione Synthetase (EC 6.3.2.3), no gene assigned.
- 2 Reduced glutathione + NADP+ <-> Oxidized glutathione + H+ + NADPH in the cytosol. glutathione disulfide reductase (EC 1.8.1.7), encoded by SP_RS03830.
- L-cysteinylglycine + L-glutamate -> Reduced glutathione + H2O in the cytosol. Gamma-glutamyltransferase (EC 2.3.2.2), no gene assigned.

Subsystem: Glutathione metabolism